Reactions with no subsystem in an organism or community that the file does not name (part 3 of 3)
Subsystem of 4_Group3_ENRICHMENT (AuReMe/MeneVal), a genome-scale metabolic model of an organism or community that the file does not name. It holds 647 reactions and 770 genes.

reaction | equation | compartment | EC | gene rule | PMID
Chaperone protein dnaJ | a [disulfide-bond carrier protein] carrying a disulfide bond + a protein with reduced L-cysteine residues → a protein with a disulfide bond + a [disulfide-bond carrier protein] with reduced L-cysteine residues | cytosol | - | c0020 | -
Thiol:disulfide interchange protein dsbD precursor | NAD(P)H + a protein with a disulfide bond + H+ → NAD(P)+ + a protein with reduced L-cysteine residues | cytosol | - | (c3107) or (c5218) | -
ALR2 | NAD(P)+ + a sugar alcohol ⇌ NAD(P)H + an aldose + H+ | cytosol | - | c0244 | -
D-Mannonate:NAD+ 6-oxidoreductase | NAD(P)+ + D-mannonate ⇌ D-mannuronate + NAD(P)H + H+ | cytosol | - | c1968 | -
nitric oxide, NAD(P)H2:oxygen oxidoreductase | 2 nitric oxide + 2 dioxygen + NAD(P)H → 2 nitrate + NAD(P)+ + H+ | cytosol | - | c3075 | -
reduced-riboflavin:NADP+ oxidoreductase | 2 H+ + riboflavin + NAD(P)H → reduced riboflavin + NAD(P)+ | cytosol | - | (c3323) or (c1080) or (c4791) | -
Putative NADH dehydrogenase/NAD(P)H nitroreductase ycdI | a C-nitro compound + 2 NAD(P)H + 2 H+ → H2O + 2 NAD(P)+ + a hydroxylamino group-containing compound | cytosol | - | c1145 | -
RXN-14245 | (6R)-L-erythro-6,7-dihydrobiopterin + NAD(P)H + H+ → (6R)-L-erythro-5,6,7,8-tetrahydrobiopterin + NAD(P)+ | cytosol | - | (c0664) or (c3075) | -
RXN0-7386 | NAD(P)H + a quinone + H+ → NAD(P)+ + a quinol | cytosol | - | c3768 | -
Pyrroline-5-carboxylate reductase | (3R,5S)-3-hydroxy-1-pyrroline-5-carboxylate + 2 H+ + NAD(P)H → trans-4-hydroxy-L-proline + NAD(P)+ | cytosol | - | c0493 | -
RXN-19950 | a [disulfide-bond carrier protein] with reduced L-cysteine residues + an electron-transfer quinone → a [disulfide-bond carrier protein] carrying a disulfide bond + an electron-transfer quinol | cytosol | - | c1633 | -
Gamma-glutamyltranspeptidase precursor | glutathione + glycyl-glycine → L-cysteinylglycine + γ-L-glutamyl-glycylglycine | cytosol | - | c4236 | -
RXN-19629 | S-sulfo-L-cysteine + 2 glutathione → glutathione disulfide + L-cysteine + sulfite + H+ | cytosol | - | (c0982) or (c1633) | -
RXN-19922 | S-adenosyl-L-methionine + glutathione → S-adenosyl-L-homocysteine + S-methylglutathione + H+ | cytosol | - | c2299 | -
Arsenate reductase | glutathione + H+ + thiarsahydroxy-[arsenate reductase] → H2O + S-glutathionyl-thiarsahydroxy-[arsenate reductase] | cytosol | - | (c4301) or (c3012) or (c4433) | -
Arsenate reductase | a glutaredoxin dithiol + S-glutathionyl-thiarsahydroxy-[arsenate reductase] → a [glutaredoxin]-glutathione disulfide + S-arsorososulfanethiol-[arsenate reductase] + H2O | cytosol | - | (c4301) or (c3012) or (c4433) | -
Arsenate reductase | S-arsorososulfanethiol-[arsenate reductase] + 2 H2O → an [arsenate reductase]-L-cysteine + arsenite + H+ | cytosol | - | (c4301) or (c3012) or (c4433) | -
Arsenate reductase | arsenate + an [arsenate reductase]-L-cysteine + H+ → H2O + thiarsahydroxy-[arsenate reductase] | cytosol | - | (c4301) or (c3012) or (c4433) | -
Histidinol dehydrogenase | 2 NAD+ + H2O + histidinol → L-histidine + 2 NADH + 3 H+ | cytosol | - | c2547 | -
heme d biosynthesis | hydrogen peroxide + heme b → heme d | cytosol | - | c2131 | -
Peptide methionine sulfoxide reductase msrA | a protein-L-methionine-(S)-S-oxide + a reduced thioredoxin → an oxidized thioredoxin + a [protein]-L-methionine + H2O | cytosol | - | (c5317) or (c2183) | -
RXN-9387 | (5R)-5-benzyl-hydantoin ⇌ (5S)-5-benzyl-hydantoin | cytosol | - | c3437 | -
5'-monosubstituted-hydantoin racemase | a D-5-monosubstituted hydantoin ⇌ an L-5-monosubstituted hydantoin | cytosol | - | c3437 | -
RXN0-1081 | an adenosine34 in [tRNAArg2] + H+ + H2O → ammonium + an inosine34 in [tRNAArg2] | cytosol | - | c3082 | -
RXN0-1138 | a lipoyl-[acp] + [glycine cleavage system lipoyl-carrier protein]-L-lysine → a soluble [acyl-carrier protein] + a [glycine-cleavage complex H protein] N6-[(R)-lipoyl]-L-lysine + H+ | cytosol | - | c0720 | -
lipoate--GcvH protein ligase | [glycine cleavage system lipoyl-carrier protein]-L-lysine + ATP + (R)-lipoate → a [glycine-cleavage complex H protein] N6-[(R)-lipoyl]-L-lysine + diphosphate + H+ + AMP | cytosol | - | c5471 | -
RXN0-1241 | S-adenosyl-L-methionine + a [ribosomal protein L3]-L-glutamine → a [ribosomal protein L3]-N5-methyl-L-glutamine + H+ + S-adenosyl-L-homocysteine | cytosol | - | c2876 | -
dihydrouridine synthase | H+ + NADPH + a uridine in tRNA → NADP+ + a 5,6-dihydrouridine in tRNA | cytosol | - | (c5018) or (c4026) or (c2672) | -
RXN0-1941 | H+ + NADPH + ethyl-2-methylacetoacetate → ethyl-(2R)-methyl-(3S)-hydroxybutanoate + NADP+ | cytosol | - | c3746 | -
RXN0-2281 | geranyl diphosphate + selenophosphate + a 5-[(methylamino)methyl]-2-thiouridine34 in tRNA + H2O → diphosphate + (2E)-3,7-dimethylocta-2,6-diene-1-thiol + a 5-methylaminomethyl-2-selenouridine34 in tRNA + phosphate | cytosol | - | c0618 | -
Trans-aconitate 2-methyltransferase | trans-aconitate + S-adenosyl-L-methionine → (E)-3-(methoxycarbonyl)pent-2-enedioate + S-adenosyl-L-homocysteine | cytosol | - | c1942 | -
Uracil-DNA glycosylase | a uracil in DNA + H2O → uracil + an apyrimidinic site in DNA | cytosol | - | c3105 | -
DNA repair protein recO | an unstable RecA filament-DNA complex → a stabilized RecA filament-DNA complex | cytosol | - | c3089 | -
Excinuclease ABC subunit C | H2O + DNA with lesion → DNA without lesion | cytosol | - | (c5048) or (c2140) or (c0860) or (c2326) | -
A/G-specific adenine glycosylase | H2O + DNA with adenine:7,8-dihydro-8-oxoguanine mismatch → an apurinic site within DNA + adenine | cytosol | - | c3548 | -
RXN-15139 | adenine + 2 hydroxyl radical → H2O + isoguanine | cytosol | - | - | -
NADPH Quinone Reductase (Ubiquinone-8) | an electron-transfer quinone + NADPH + H+ → an electron-transfer quinol + NADP+ | cytosol | - | c3768 | -
Cysteine sulfinate desulfinase | 3-sulfino-L-alanine + H2O → L-alanine + H+ + sulfite | cytosol | - | (c3381) or (c2075) | -
RXN0-2943 | dioxygen + 2,3-dihydroxybenzoate → 2-carboxymuconate + 2 H+ | cytosol | - | c0152 | -
Cuprous Oxidase (Cu+1) | 4 Cu+ + 4 H+ + dioxygen → 2 H2O + 4 Cu2+ | cytosol | - | c0152 | -
N-methyl-L-tryptophan oxidase | H2O + dioxygen + N-methyl-L-tryptophan → L-tryptophan + hydrogen peroxide + formaldehyde | cytosol | - | c1326 | -
NADH oxidoreductase hcr | an oxidized hybrid-cluster protein + NADH → a reduced hybrid-cluster protein + NAD+ | cytosol | - | c1005 | -
Fructose-6-phosphate aldolase 2 | β-D-fructofuranose 6-phosphate ⇌ dihydroxyacetone + D-glyceraldehyde 3-phosphate | cytosol | - | (c4905) or (c0910) | -
RXN0-7169 | an [HPr protein]-Nπ-phospho-L-histidine + dihydroxyacetone → glycerone phosphate + an [HPr]-L-histidine | cytosol | - | c1656 | -
Phosphoenolpyruvate-protein phosphotransferase ptsP | an [HPr]-L-histidine + phosphoenolpyruvate → an [HPr protein]-Nπ-phospho-L-histidine + pyruvate | cytosol | - | (c2922) or (c4906) or (c3424) or (c2951) | -
Phosphoenolpyruvate-protein phosphotransferase ptsP | an [HPr]-L-histidine + a [PTS enzyme I]-Nπ-phospho-L-histidine → a [PTS enzyme I]-L-histidine + an [HPr protein]-Nπ-phospho-L-histidine | cytosol | - | (c4906) or (c2951) or (c3424) or (c2922) | -
Phosphoenolpyruvate-protein phosphotransferase ptsP | a [PTS enzyme I]-L-histidine + phosphoenolpyruvate → pyruvate + a [PTS enzyme I]-Nπ-phospho-L-histidine | cytosol | - | (c4906) or (c2951) or (c3424) or (c2922) | -
RXN-21080 | an [HPr]-L-histidine + phosphoenolpyruvate → pyruvate + an [HPr protein]-Nπ-phospho-L-histidine | cytosol | - | c1656 | -
3.4.11.2-RXN | a protein + H2O → 2 a peptide + 2 H+ | cytosol | - | (c3989) or (c3990) or (c0197) | -
Putative metalloprotease yggG | H2O + a protein → 2 a peptide + 2 H+ | cytosol | - | (c1047) or (c3521) or (c0744) | -
Isoaspartyl dipeptidase | β-aspartyl dipeptide + H2O → a proteinogenic amino acid + L-aspartate | cytosol | - | c5408 | -
Alkaline phosphatase isozyme conversion protein precursor | a [protein] with an N-terminal L-arginine + H2O → a peptide + L-arginine | cytosol | - | c3320 | -
Hydrogenase 3 maturation protease | H2O + a precursor of large subunit of hydrogenase 3 → a large subunit of hydrogenase 3 + a C terminal 32 amino-acid peptide | cytosol | - | c3277 | -
Penicillin-binding protein 7 precursor | H2O + peptidoglycan D-alanyl-DAP crosslink → peptidoglycan tetrapeptide, glycan chain 2 + peptidoglycan tetrapeptide, glycan chain 1 | cytosol | - | (c2874) or (c2665) | -
2-Methyl-4-amino-5-hydroxymethylpyrimidine diphosphatase | H2O + 4-amino-2-methyl-5-(diphosphooxymethyl)pyrimidine → phosphate + H+ + 4-amino-2-methyl-5-(phosphooxymethyl)pyrimidine | cytosol | - | (c0562) or (c1513) | -
RXN0-4121 | GMP-N-ε-(N-α-acetyl lysine methyl ester) 5'-phosphoramidate + H2O → N-α-acetyl lysine methyl ester + GMP | cytosol | - | c1376 | -
ATP-dependent helicase hrpA | ATP + a supercoiled duplex DNA + H2O → ADP + 2 a single stranded DNA + phosphate | cytosol | - | (c0883) or (c0181) or (c4734) or (c1840) or (c2721) or (c5026) or (c2212) or (c2047) or (c1099) or (c0070) | -
Exodeoxyribonuclease VII small subunit | H2O + a single stranded DNA → a single-stranded oligodeoxyribonucleotide + a ribonucleoside 5'-monophosphate | cytosol | - | (c3028) or (c0533) | -
Endonuclease IV | a single stranded DNA + H2O → a 5'-phosphooligonucleotide | cytosol | - | c2694 | -
DNA primase | a ribonucleoside triphosphate + a single stranded DNA → ssDNA/pppN(pN)n-1 hybrid + diphosphate | cytosol | - | (c1495) or (c3817) | -
NADH pyrophosphatase | NADH + H2O → reduced β-nicotinamide D-ribonucleotide + AMP + 2 H+ | cytosol | - | c4953 | -
alpha-D-xyloside xylohydrolase | xylan + H2O → α-D-xylopyranose | cytosol | - | c4489 and c4497 | -
RXN0-5051 | H2O + an exoaminopeptidase substrate → a peptide + a proteinogenic amino acid + 2 H+ | cytosol | - | c2923 | -
RXN0-5051 | H2O + an aminopeptidase substrate → a proteinogenic amino acid + a peptide + 2 H+ | cytosol | - | c2924 | -
Lipopolysaccharide heptosyltransferase-1 | α-Kdo-(2->4)-α-Kdo-(2->6)-lipid IVA (E. coli) + ADP-L-glycero-β-D-manno-heptose → heptosyl-Kdo2-lipid IVA + H+ + ADP | cytosol | - | c4447 | -
2'-5' RNA ligase | a 3'-half-tRNA molecule with a 5'-OH end + a 5'-half-tRNA molecule with a 2',3'-cyclic phosphate end ⇌ a ligated tRNA with a 2'-5' linkage | cytosol | - | c0180 | -
Integrase/recombinase xerD | a DNA segment ⇌ a DNA segment in reverse orientation | cytosol | - | (c3474) or (c4732) | -
N-ethylmaleimide reductase | N-ethylmaleimide + NADPH + H+ → N-ethylsuccinimide + NADP+ | cytosol | - | c2043 | -
3.4.21.92-RXN | a protein + H2O → 2 H+ + 2 a peptide | cytosol | - | c4884 | -
Putative Transposase | an insertion sequence element IS30 ⇌ an insertion sequence IS30 with integrated transposon | cytosol | - | (c3803) or (c3804) or (c4188) or (c0162) or (c1168) or (c2512) or (c2474) or (c1260) or (c2473) or (c0355 and c1219 and c2497) or (c2503) or (c3152 and c1427 and c1291 and c0002 and c0072 and c1384 and c5469 and c0767 and c3432 and c2425 and c2622 and c2334 and c3468 and c0198 and c1738 and c0086 and c0563 and c1256 and c2639) or (c3597) or (c2511) or (c2472) or (c3640) or (c0233) or (c3663) or (c3662) or (c1521 and c1262 and c5167 and c0139 and c1553) or (c0232 and c0119) or (c3660) or (c3659) or (c4506) or (c0261) or (c5214 and c0138 and c1520 and c1263 and c1552 and c0354 and c5168) or (c3645 and c3563) or (c0256) or (c3575) or (c0118) or (c3594 and c5213 and c5178) or (c0851) or (c1225) or (c3578) or (c5177 and c3596) or (c3617) or (c0396 and c4503) or (c2786) or (c5197) or (c5176 and c0349) or (c3641 and c3616) or (c0259 and c3643 and c3615 and c0258) or (c3561) or (c4552 and c3612) or (c0257) or (c3560) or (c3577) or (c0163) or (c2425 and c3432 and c0002) or (c0263) or (c3595) | -
DNA-3-methyladenine glycosylase I | H2O + an N3-methyladenine in DNA → 3-methyladenine + an apurinic site within DNA | cytosol | - | c4367 | -
Membrane-bound lytic murein transglycosylase E | a peptidoglycan dimer (generic) → GlcNAc-1,6-anhydro-MurNAc-pentapeptide + a lipid II | cytosol | - | (c3551) or (c3255) or (c0248) or (c1643) or (c3081) | -
Penicillin-binding protein 6B precursor | H2O + a lipid II → D-alanine + a N-acetylglucosamine--N-acetylmuramyl-(tetrapeptide) pyrophosphoryl-undecaprenol | cytosol | - | (c0924) or (c0722) or (c2538) or (c3939) or (c2452) | -
RXN-14712 | a lipid II + a peptidoglycan → di-trans,octa-cis-undecaprenyl diphosphate + a peptidoglycan | cytosol | - | (c0183) or (c3968) or (c0102) or (c4166) | -
Probable bifunctional chitinase/lysozyme precursor | H2O + a peptidoglycan → a N-acetylmuramoyl-pentapeptide-diphosphoundecaprenol + N-Acetyl-D-glucosamine | cytosol | - | (c4109) or (c1562) or (c3180 and c1436) or (c0957) or (c1350) | -
RXN0-5413 | UDP-N-acetyl-α-D-glucosamine + N-Acetyl-D-glucosamine → UDP + poly-β-1,6-N-acetyl-D-glucosamine | cytosol | - | c1161 | -
N-acetylmuramoyl-L-alanine amidase amiC precursor | a peptidoglycan + H2O → a peptidoglycan pentapeptide + ditrans,octacis-undecaprenyldiphospho-N-acetyl-(N-acetylglucosaminyl)muramate | cytosol | - | (c5253) or (c0129) or (c2969) or (c1000) or (c3411) | -
RXN0-5051 | a PepB aminopeptidase substrate + H2O → a peptide + a proteinogenic amino acid | cytosol | - | c3048 | -
RXN0-5223 | an L-1-phosphatidyl-sn-glycerol + ATP → ADP + 1-(3-sn-phosphatidyl)-sn-glycerol 3-phosphate + H+ | cytosol | - | c2614 | -
Serine hydroxymethyltransferase | DL-allothreonine → acetaldehyde + glycine | cytosol | - | c3073 | -
NADH dehydrogenase, mitochondrial | H+ + NADH + ubiquinone-6 → NAD+ + ubiquinol-6 | cytosol | - | (c2829) or (c2825) or (c2826) or (c2819) or (c2828) or (c2822) or (c2821) or (c2827) or (c2823) or (c2818) or (c2824) or (c2817) or (c2820) | -
rxn07846 | 2 GTP → 2 diphosphate + cyclic di-3',5'-guanylate | cytosol | - | (c1164) or (c2190) or (c4341) or (c1919) or (c2199) or (c0919) or (c2191) or (c0492) or (c1963) or (c1945) or (c2933) or (c2374) or (c3125) | -
cyclic bis(3->5')diguanylate 3-guanylylhydrolase | cyclic di-3',5'-guanylate + H2O → H+ + 5'-phosphoguanylyl(3'→5')guanosine | cytosol | - | (c1756) or (c1918) or (c2221) or (c0435) | -
RXN0-5375 | 2 H+ + methyl red + 2 NADH → 2 NAD+ + anthranilate + N,N-dimethyl-1,4-phenylenediamine | cytosol | - | c1839 | -
Ribosomal protein L11 methyltransferase | a non-methylated ribosomal protein L11 + S-adenosyl-L-methionine → a methylated ribosomal protein L11 + S-adenosyl-L-homocysteine | cytosol | - | c4024 | -
RXN0-5510 | a 5' triphospho-[mRNA] + H2O → diphosphate + a 5'-phospho-[mRNA] + H+ | cytosol | - | c3425 | -
Phosphatidate cytidylyltransferase | a 2,3,4-saturated 1,2-diacyl-sn-glycerol 3-phosphate + CTP + H+ → a CDP-2,3,4-saturated-diacylglycerol + diphosphate | cytosol | - | (c0212) or (c1835) | -
Biotin sulfoxide reductase | d-biotin d-sulfoxide + a reduced thioredoxin → an oxidized thioredoxin + biotin + H2O | cytosol | - | (c4369) or (c2286) | -
RXN0-7192 | biotin + ATP + H+ → diphosphate + biotinyl-5'-adenylate | cytosol | - | c4932 | -
RXN-22002 | a [biotin carboxyl-carrier protein]-L-lysine + biotinyl-5'-adenylate → AMP + 2 H+ + a [biotin carboxyl-carrier protein]-N6-biotinyl-L-lysine | cytosol | - | c4932 | -
Putative thiosulfate sulfurtransferase ynjE precursor | a sulfurated + hydrogen cyanide → thiocyanate + an unsulfurated + H+ | cytosol | - | (c2158) or (c4202) or (c1779) or (c1321) or (c4436) | -
RXN-18232 | thiocyanate ⇌ isothiocyanate | cytosol | - | - | -
Putative thiosulfate sulfurtransferase ynjE precursor | thiosulfate + a reduced thioredoxin → hydrogen sulfide + sulfite + H+ + an oxidized thioredoxin | cytosol | - | (c2158) or (c4202) | -
Ribosomal RNA small subunit methyltransferase C | a guanine966 in 16S rRNA + S-adenosyl-L-methionine → an N2-methylguanine966 in 16S rRNA + S-adenosyl-L-homocysteine + H+ | cytosol | - | (c3842) or (c5450) | -
Ribonuclease E | H2O + RNase E mRNA processing substrate → an mRNA fragment + RNase E processing product mRNA | cytosol | - | c1353 | -
Ribonuclease E | 2 H2O + a 9S rRNA → 2 an rRNA fragment + a 5S rRNA | cytosol | - | c1353 | -
Ribonuclease E | H2O + RNase G degradation substrate mRNA → 2 an mRNA fragment | cytosol | - | (c4001) or (c1353) | -
Exoribonuclease II | H2O + RNase II poly-A substrate mRNA → RNase II substrate with no poly-A tail + AMP | cytosol | - | c1757 | -
Exoribonuclease II | H2O + mutated tRNA → a nucleoside 5'-monophosphate | cytosol | - | (c2812) or (c1757) | -
RXN0-6562 | 3-phosphooxypyruvate + H2O → phosphate + hydroxypyruvate | cytosol | - | c2218 | -
Pyruvate dehydrogenase (cytochrome) | hydroxypyruvate + CoA + NAD+ → CO2 + glycolyl-CoA + NADH | cytosol | - | (c1004) or (c0142) | -
RXN0-6576 | tellurite + S-adenosyl-L-methionine → S-adenosyl-L-homocysteine + methanetelluronate | cytosol | - | c1854 | -
RXN0-6722 | H+ + NADH + 2 a quinone → NAD+ + 2 a semiquinone | cytosol | - | c1839 | -
Alkanesulfonate monooxygenase | FMNH2 + 1-butanesulfonate + dioxygen → sulfite + 1-butanal + H2O + FMN + 2 H+ | cytosol | - | c1078 | -
6-phospho-beta-glucosidase bglA | methyl β-D-glucoside 6-phosphate + H2O → methanol + β-D-glucose 6-phosphate | cytosol | - | (c3482) or (c2133) or (c4643) or (c1955) | -
Putative beta-phosphoglucomutase | H+ + a β-phosphoglucomutase + glucose-1,6-bisphosphate ⇌ a phosphorylated β-phosphoglucomutase + β-D-glucose 6-phosphate | cytosol | - | c1789 | -
Putative beta-phosphoglucomutase | a phosphorylated β-phosphoglucomutase + β-D-glucopyranose 1-phosphate ⇌ H+ + glucose-1,6-bisphosphate + a β-phosphoglucomutase | cytosol | - | c1789 | -
Ribosomal RNA large subunit methyltransferase J | adenine2030 in 23S rRNA + S-adenosyl-L-methionine → S-adenosyl-L-homocysteine + an N6-methyladenine2030 in 23S rRNA + H+ | cytosol | - | c3936 | -
UDP-N-acetylmuramate:L-alanyl-gamma-D-glutamyl- meso-diaminopimelate ligase | L-alanyl-γ-D-glutamyl-meso-2,6-diaminopimeloyl-D-alanine + UDP-N-acetyl-α-D-muramate + ATP → H+ + phosphate + UDP-N-acetylmuramoyl-L-alanyl-γ-D-glutamyl-meso-2,6-diaminopimeloyl-D-alanine + ADP | cytosol | - | c5331 | -
Ribonuclease R | H2O + RNase R degradation substrate RNA → a diribonucleotide + a nucleoside 5'-monophosphate | cytosol | - | c5263 | -
RXN0-7080 | CTP + 2 hydroxyl radical → H2O + 5-hydroxy-CTP | cytosol | - | - | -
RXN0-7173 | glyoxal + H2O → H+ + glycolate | cytosol | - | c3969 | -
Choline dehydrogenase | an electron-transfer quinone + choline → betaine aldehyde + an electron-transfer quinol | cytosol | - | c0431 | -
Alkylated DNA repair protein alkB | 1-methyl-dATP + 2-oxoglutarate + dioxygen → formaldehyde + dATP + succinate + CO2 | cytosol | - | c2753 | -
RXN0-7283 | a 5' diphospho-[mRNA] + H2O → phosphate + H+ + a 5'-phospho-[mRNA] | cytosol | - | c3425 | -
RXN0-7291 | ppGpp + 2 H2O → 2 phosphate + pGp + 2 H+ | cytosol | - | c2160 | -
RXN0-7349 | 2 a uridine34 in tRNA + dioxygen → 2 a 5-hydroxyuridine34 in tRNA | cytosol | - | c1321 | -
[Protein-PII] uridylyltransferase | PIIPROTEIN-CPLX + UTP → CPLX0-8568 + diphosphate | cytosol | - | c0202 | -
RXN0-7385 | a quinone + NADPH + H+ → NADP+ + a quinol | cytosol | - | (c3768) or (c0984) | -
[Protein-PII] uridylyltransferase | UTP + PROTEIN-PII2 → diphosphate + URIDYLYL-PII2 | cytosol | - | c0202 | -
Alkylated DNA repair protein alkB | dioxygen + N1-methyladenine + 2-oxoglutarate → CO2 + formaldehyde + adenine + succinate | cytosol | - | c2753 | -
Alkylated DNA repair protein alkB | 2-oxoglutarate + an N1-ethyladenine in DNA + dioxygen → acetaldehyde + succinate + an adenine in DNA + CO2 | cytosol | - | c2753 | -
Cyclopropane-fatty-acyl-phospholipid synthase | a [phospholipid]-palmitoleate + S-adenosyl-L-methionine → S-adenosyl-L-homocysteine + a [phospholipid]-8-(2-hexylcyclopropyl)octanoate + H+ | cytosol | - | c2055 | -
Putative dethiobiotin synthetase | CO2 + (7R,8S)-diaminononanoate → 2 H+ + (7R,8S)-8-amino-7-(carboxyamino)nonanoate | cytosol | - | (c1984) or (c0858) | -
Malate:quinone oxidoreductase | (S)-malate + a menaquinone → a menaquinol + oxaloacetate | cytosol | - | c2751 | -
(S)-2-hydroxy-acid oxidase | an (S)-2-hydroxycarboxylate + dioxygen → a 2-oxo carboxylate + hydrogen peroxide | cytosol | - | (c3709) or (c0422) | -
acylcholesterol lipase | a steryl-ester + H2O → a fatty acid + a sterol + H+ | cytosol | - | c2514 and c0300 | -
sugar-phosphatase | a sugar phosphate + H2O → phosphate + a sugar | cytosol | - | (c0907) or (c2834) | -
tRNA nucleotidyltransferase | a tRNA precursor + 2 CTP + ATP → a tRNA containing a 3' CCA end + 3 diphosphate | cytosol | - | c3806 | -
7-methylguanine transfer ribonucleate methylase | a guanine46 in tRNA + S-adenosyl-L-methionine → S-adenosyl-L-homocysteine + an N7-methylguanine46 in tRNA | cytosol | - | c3547 | -
tRNA pseudouridine synthase A | a uridine38-40 in tRNA → a pseudouridine38-40 in tRNA | cytosol | - | (c3357) or (c3922) or (c2863) or (c0069) or (c3312) | -
tRNA (Uracil-5-)-methyltransferase | S-adenosyl-L-methionine + a uracil54 in tRNA → S-adenosyl-L-homocysteine + a 5-methyluracil54 in tRNA + H+ | cytosol | - | c4928 | -
UDP-sugar diphosphatase | a UDP-sugar + H2O → an α-D-aldose 1-phosphate + UMP + 2 H+ | cytosol | - | (c4895) or (c0600) | -
[Protein-PII] uridylyltransferase | a PII protein + UTP ⇌ diphosphate + a uridylylated PII protein | cytosol | - | c0202 | -
1.5.5.1-RXN-YEAST | ubiquinone-6 + a reduced electron-transfer flavoprotein → an oxidized electron-transfer flavoprotein + ubiquinol-6 + H+ | cytosol | - | c0053 | -
glutaryl coenzyme A dehydrogenase | an oxidized electron-transfer flavoprotein + glutaryl-CoA + 2 H+ → CO2 + crotonyl-CoA + a reduced electron-transfer flavoprotein | cytosol | - | c2097 | -
ETF-QO | a ubiquinone + a reduced electron-transfer flavoprotein → an oxidized electron-transfer flavoprotein + an ubiquinol + H+ | cytosol | - | c0053 | -
Trimethylamine-N-oxide reductase 2 precursor | 2 a reduced c-type cytochrome + trimethylamine N-oxide + 3 H+ → 2 an oxidized c-type cytochrome + trimethylamine + H2O | cytosol | - | (c2286) or (c1133) or (c2287) or (c1132) | -
RXN-12876 | 2 an oxidized c-type cytochrome + L-ascorbate → 2 a reduced c-type cytochrome + 2 H+ + dehydroascorbate | cytosol | - | - | -
Probable cytochrome C peroxidase | 2 a reduced c-type cytochrome + hydrogen peroxide + 2 H+ → 2 an oxidized c-type cytochrome + 2 H2O | cytosol | - | c4329 | -
Peptidoglycan synthetase ftsI precursor | 2 ditrans,octacis-undecaprenyldiphospho-[(N-acetyl-β-D-glucosaminyl)-(1,4)-]-N-acetyl-α-D-muramoyl-L-alanyl-γ-D-glutamyl-meso-2,6-diaminopimeloyl-D-alanyl-D-alanine → ditrans,octacis-undecaprenyldiphospho-[(N-acetyl-β-D-glucosaminyl)-(1,4)-]-N-acetyl-α-D-muramoyl-L-alanyl-γ-D-glutamyl-meso-2,6-diaminopimeloyl-D-alanyl-D-alanine + di-trans,octa-cis-undecaprenyl diphosphate | cytosol | - | (c0102) or (c4166) or (c0183) or (c3968) or (c3042) | -
Tyrosine-protein kinase wzc | a [protein]-L-tyrosine + ATP → H+ + a [protein]-L-tyrosine phosphate + ADP | cytosol | - | c2586 | -
PPT-phosphatase | a [protein]-L-tyrosine phosphate + H2O → a [protein]-L-tyrosine + phosphate | cytosol | - | (c1837) or (c2587) | -
ATP:protein-L-histidine N-pros-phosphotransferase | ATP + a [protein]-L-histidine → ADP + a [protein]-Nπ-phospho-L-histidine + H+ | cytosol | - | c0656 | -
Probable phosphoglycerate mutase 2 | 2,3-diphospho-D-glycerate + a [protein]-L-histidine ⇌ 2/3-phospho-D-glycerate + a [protein]-Nπ-phospho-L-histidine | cytosol | - | (c0831) or (c5482) or (c4438) | -
Probable phosphoglycerate mutase 2 | a [protein]-Nπ-phospho-L-histidine + 2/3-phospho-D-glycerate ⇌ a [protein]-L-histidine + 2,3-diphospho-D-glycerate | cytosol | - | (c0831) or (c5482) or (c4438) | -
Probable phosphoglycerate mutase 2 | a [protein]-Nπ-phospho-L-histidine + 2-phospho-D-glycerate ⇌ 2,3-diphospho-D-glycerate + a [protein]-L-histidine | cytosol | - | (c0831) or (c5482) or (c4438) | -
ATP:protein-L-histidine N-tele-phosphotransferase | ATP + a [protein]-L-histidine → H+ + ADP + a [protein]-Nτ-phospho-L-histidine | cytosol | - | c4863 | -
Phosphohistidine phosphatase sixA | a [protein]-Nτ-phospho-L-histidine + H2O → phosphate + a [protein]-L-histidine | cytosol | - | c2885 | -
2.7.13.3-RXN | a [protein]-L-histidine + ATP → ADP + H+ + a [protein]-N-phospho-L-histidine | cytosol | - | (c4818) or (c5486) or (c2303) or (c5117) or (c2001) or (c0656) or (c1682) or (c0780) or (c2759) or (c0710) or (c4961) or (c1508) or (c3349) or (c2604) or (c2762) or (c3765) or (c4863) or (c3970) or (c2996) | -
Phosphohistidine phosphatase sixA | a [protein]-N-phospho-L-histidine + H2O → phosphate + a [protein]-L-histidine | cytosol | - | c2885 | -
Phosphohistidine phosphatase sixA | H2O + a [protein]-Nπ-phospho-L-histidine → phosphate + a [protein]-L-histidine | cytosol | - | c2885 | -
Polyribonucleotide nucleotidyltransferase | phosphate + a single-stranded RNA ⇌ a nucleoside diphosphate + a single-stranded RNA | cytosol | - | (c4027) or (c3920) | -
Ribonuclease PH | a ribonucleic acid + phosphate ⇌ a nucleoside diphosphate + a ribonucleic acid | cytosol | - | c4467 | -
DNA-directed RNA polymerase alpha chain | a nucleoside triphosphate + a ribonucleic acid ⇌ a ribonucleic acid + diphosphate | cytosol | - | (c4056) or (c4474) or (c4944) or (c4945) or (c4824) or (c4331) or (c5017) or (c5113) | -
RXN0-4223 | H2O + a ribonucleic acid → a nucleoside 5'-monophosphate | cytosol | - | c2045 | -
Exodeoxyribonuclease III | H2O + a [DNA]-3'-hydroxyl → a 2'-deoxyribonucleoside 5'-monophosphate + a [DNA]-3'-hydroxyl | cytosol | - | c2150 | -
3.1.11.3-RXN | H2O + a double stranded DNA → a double stranded DNA + a nucleoside 5'-monophosphate | cytosol | - | c1534 | -
Endonuclease I precursor | H2O + a double stranded DNA → a 5'-phosphooligonucleotide | cytosol | - | (c3531) or (c5461 and c4511) or (c0873) | -
DNA topoisomerase III | a double stranded DNA + ATP → ADP + phosphate + a negatively supercoiled DNA | cytosol | - | (c2166) or (c4621) or (c1741) or (c2773) | -
DNA topoisomerase I | a negatively supercoiled DNA → a relaxed DNA | cytosol | - | (c2166) or (c3760) or (c1741) or (c3776) or (c4044) | -
Exodeoxyribonuclease V | H2O + a double stranded DNA → a 5'-phosphooligonucleotide | cytosol | - | (c3414) or (c3413) or (c3416) | -
RXN0-5039 | a double stranded DNA + H2O → a single stranded DNA + a 5'-phosphomononucleotide | cytosol | - | c2254 | -
Serine/threonine protein phosphatase 1 | H2O + a [protein] (L-serine/L-threonine) phosphate → phosphate + a [protein] Ser/Thr | cytosol | - | (c3295) or (c2247) | -
2.7.11.13-RXN | ATP + a [protein] Ser/Thr → a [protein] (L-serine/L-threonine) phosphate + H+ + ADP | cytosol | - | (c2188) or (c3034) or (c1066) or (c4803) | -
Cytoplasmic alpha-amylase | starch + H2O → glucose + maltose | cytosol | - | (c2342) or (c4392) | -
Putative sulfatase ydeN precursor | H2O + an aryl sulfate → sulfate + a phenol + H+ | cytosol | - | (c4601) or (c1927) or (c5119) or (c4364) or (c4914) or (c2726) or (c3930) or (c4719) or (c3559) or (c2812) | -
Arylsulfate sulfotransferase | an aryl sulfate + a phenol ⇌ a phenol + an aryl sulfate | cytosol | - | c3785 | -
Chemotaxis protein methyltransferase | a [protein]-α-L-glutamate + S-adenosyl-L-methionine → a [protein]-L-glutamate-O5-methyl-ester + S-adenosyl-L-homocysteine | cytosol | - | c2299 | -
Protein-glutamate methylesterase | a [protein]-L-glutamate-O5-methyl-ester + H2O → methanol + a [protein]-α-L-glutamate + H+ | cytosol | - | c2298 | -
dephosphorylation of isocitrate dehydrogenase enzyme | a phosphorylated isocitrate dehydrogenase + H2O → phosphate + an isocitrate dehydrogenase | cytosol | - | c4974 | -
Isocitrate dehydrogenase kinase/phosphatase | an isocitrate dehydrogenase + ATP ⇌ ADP + a phosphorylated isocitrate dehydrogenase | cytosol | - | c4974 | -
Glutamate-ammonia-ligase adenylyltransferase | ATP + a [glutamine-synthetase]-L-tyrosine → a [glutamine synthetase]-O4-(5'-adenylyl)-L-tyrosine + diphosphate | cytosol | - | c3801 | -
GSDEADENYLATION-RXN | a [glutamine synthetase]-O4-(5'-adenylyl)-L-tyrosine + phosphate → ADP + a [glutamine-synthetase]-L-tyrosine | cytosol | - | c3801 | -
Prismane protein homolog | H+ + a reduced unknown two electron carrier + hydroxylamine → ammonium + H2O + an oxidized unknown electron carrier | cytosol | - | c1006 | -
NADPH dehydrogenase | H+ + NADPH + an oxidized unknown electron carrier ⇌ NADP+ + a reduced unknown two electron carrier | cytosol | - | c3839 | -
Succinate dehydrogenase hydrophobic membrane anchor protein | S-adenosyl-L-methionine + N6-(3-methylbut-2-en-1-yl)-adenosine37 in tRNA + a sulfurated + a reduced unknown two electron carrier → an unsulfurated + N6-(3-methylbut-2-en-1-yl)-2-thioadenosine37 in tRNA + L-methionine + an oxidized unknown electron carrier + 5'-deoxyadenosine + H+ | cytosol | - | (c0747) or (c0800) | -
D-amino acid dehydrogenase small subunit | D-arginine + H2O + an oxidized unknown electron carrier → ammonium + a reduced unknown two electron carrier + 5-guanidino-2-oxopentanoate | cytosol | - | c1638 | -
RXN-15119 | tellurite + a reduced unknown two electron carrier → an oxidized unknown electron carrier + Te0 | cytosol | - | c1899 | -
Succinate dehydrogenase hydrophobic membrane anchor protein | N6-(3-methylbut-2-en-1-yl)-adenosine37 in tRNA + a sulfurated + 2 S-adenosyl-L-methionine + a reduced unknown two electron carrier → S-adenosyl-L-homocysteine + 5'-deoxyadenosine + an oxidized unknown electron carrier + 2 H+ + N6-(3-methylbut-2-en-1-yl)-2-(methylsulfanyl)adenosine37 in tRNA + an unsulfurated + L-methionine | cytosol | - | (c0747) or (c0800) | -
Selenocysteine lyase | a reduced unknown two electron carrier + L-selenocysteine → L-alanine + selenide + an oxidized unknown electron carrier + 2 H+ | cytosol | - | c2075 | -
Succinate dehydrogenase hydrophobic membrane anchor protein | N6-(3-methylbut-2-en-1-yl)-2-thioadenosine37 in tRNA + S-adenosyl-L-methionine → S-adenosyl-L-homocysteine + N6-(3-methylbut-2-en-1-yl)-2-(methylsulfanyl)adenosine37 in tRNA + H+ | cytosol | - | (c0747) or (c0800) | -
Maltodextrin glucosidase | H2O + a (1→4)-α-D-glucan → D-glucopyranose + a (1→4)-α-D-glucan | cytosol | - | (c4489 and c4497) or (c0513) | -
Hypothetical protein | a (1→4)-α-D-glucan + H2O → a (1→4)-α-D-glucan + β-maltose | cytosol | - | c1655 | -
1,4-alpha-glucan branching enzyme | a (1→4)-α-D-glucan → starch | cytosol | - | c4219 | -
Cytoplasmic alpha-amylase | H2O + starch → a large-branched glucan | cytosol | - | (c4392) or (c2342) | -
Cytoplasmic alpha-amylase | H2O + a (1→4)-α-D-glucan → a (1→4)-α-D-glucan + maltohexaose | cytosol | - | (c4392) or (c2342) | -
RNA 3'-terminal phosphate cyclase | an [RNA]-3'-ribonucleoside-3'-phosphate + ATP → an [RNA]-3'-ribonucleoside-2',3'-cyclophosphate + diphosphate + AMP | cytosol | - | c4197 | -
RXN-17911 | an [RNA]-3'-ribonucleoside-2',3'-cyclophosphate + H2O → H+ + an [RNA]-3'-ribonucleoside-3'-phosphate | cytosol | - | - | -
RNA 3'-terminal phosphate cyclase | H+ + an [RNA 3'-phosphate cyclase]-Nτ-(5'-adenylyl)-L-histidine + an [RNA]-3'-ribonucleoside-3'-phosphate → an [RNA 3'-phosphate cyclase]-L-histidine + an [RNA]-3'-ribonucleoside-3'-(5'-diphosphoadenosine) | cytosol | - | c4197 | -
RNA 3'-terminal phosphate cyclase | ATP + an [RNA 3'-phosphate cyclase]-L-histidine → diphosphate + an [RNA 3'-phosphate cyclase]-Nτ-(5'-adenylyl)-L-histidine | cytosol | - | c4197 | -
RNA 3'-terminal phosphate cyclase | an [RNA]-3'-ribonucleoside-3'-(5'-diphosphoadenosine) → AMP + H+ + an [RNA]-3'-ribonucleoside-2',3'-cyclophosphate | cytosol | - | c4197 | -
RXN-16424 | a phosphorylated phosphoglucosamine mutase + D-glucosamine 6-phosphate ⇌ glucosamine 1,6-diphosphate + a phosphoglucosamine mutase | cytosol | - | c3932 | -
RXN0-7139 | a phosphoglucosamine mutase + glucosamine 1,6-diphosphate ⇌ a phosphorylated phosphoglucosamine mutase + α-D-glucosamine 1-phosphate | cytosol | - | c3932 | -
3-mercaptopyruvate sulfurtransferase | 2-oxo-3-sulfanylpropanoate + a [3-mercaptopyruvate sulfurtransferase]-L-cysteine → a [3-mercaptopyruvate sulfurtransferase]-S-sulfanyl-L-cysteine + pyruvate | cytosol | - | c3044 | -
3-mercaptopyruvate sulfurtransferase | a reduced thioredoxin + a [3-mercaptopyruvate sulfurtransferase]-S-sulfanyl-L-cysteine → hydrogen sulfide + an oxidized thioredoxin + a [3-mercaptopyruvate sulfurtransferase]-L-cysteine | cytosol | - | c3044 | -
Thiol peroxidase | an organic hydroperoxide + a [2-Cys peroxiredoxin] with reduced L-cysteine residues → an alcohol + a [2-Cys peroxiredoxin] with hydroxylated L-cysteine | cytosol | - | (c0695) or (c1916) or (c0694) or (c1796) or (c3008) | -
Thiol peroxidase | a [2-Cys peroxiredoxin] with hydroxylated L-cysteine → a [2-Cys peroxiredoxin] with a disulfide bond + H2O | cytosol | - | (c1796) or (c0694) or (c0695) or (c3008) or (c1916) | -
Alkyl hydroperoxide reductase C22 protein | a [2-Cys peroxiredoxin] with a disulfide bond + a reduced → a [2-Cys peroxiredoxin] with reduced L-cysteine residues + an oxidized | cytosol | - | (c0695) or (c0694) | -
Thiol peroxidase | a reduced thioredoxin + a [2-Cys peroxiredoxin] with a disulfide bond → a [2-Cys peroxiredoxin] with reduced L-cysteine residues + an oxidized thioredoxin | cytosol | - | (c1796) or (c3008) or (c1916) | -
5-methyltetrahydrofolate--homocysteine methyltransferase | methylcob(III)alamin-[methionine synthase] + L-homocysteine → L-methionine + cob(I)alamin-[methionine synthase] + H+ | cytosol | - | (c4976) or (c4750) | -
5-methyltetrahydrofolate--homocysteine methyltransferase | cob(I)alamin-[methionine synthase] + H+ + a 5-methyltetrahydrofolate → methylcob(III)alamin-[methionine synthase] + a tetrahydrofolate | cytosol | - | (c4976) or (c4750) | -
RXN-22001 | NADH + 2 an oxidized flavorubredoxin → 2 a reduced flavorubredoxin + H+ + NAD+ | cytosol | - | c3267 | -
RXN0-2721 | 2 H+ + 2 nitric oxide + 2 a reduced flavorubredoxin → 2 an oxidized flavorubredoxin + H2O + nitrous oxide | cytosol | - | predicted_EC042_2903_vs_AE014075.1;predicted_LF82_1508_vs_AE014075.1;predicted_ECIAI1_2802_vs_AE014075.1;predicted_EcHS_A2846_vs_AE014075.1;predicted_UTI89_C3072_vs_AE014075.1 | -